One subsystem of SRR9275274.asm1 (Gibbons-Lab/2021_microbiome_course_data), a genome-scale metabolic model of an organism or community that the file does not name: 5 reactions.
The model file names no subsystems; reactions are grouped by the subsystem or pathway that their identifiers have in BiGG, VMH, KEGG or MetaCyc, so a group may be only a fragment of its pathway.

reaction | equation | compartment | EC | gene rule | PMID
Dehydroshikimate dehydratase | 3-Dehydroshikimate → 3,4-Dihydroxybenzoate + H2O | cytosol | 4.2.1.118 | - | -
Protocatechuate 3 4 dioxygenase | 3,4-Dihydroxybenzoate + O2 → Cis,cis-Butadiene-1,2,4-tricarboxylate + 2 H+ | cytosol | 1.13.11.3 | - | -
3 carboxy cis cis muconate cycloisomerase | Cis,cis-Butadiene-1,2,4-tricarboxylate + H+ → 4-Carboxymuconolactone | cytosol | 5.5.1.2 | - | -
3-oxoadipate enol-lactone hydrolase | 5-Oxo-4,5-dihydrofuran-2-acetate + H2O → 3-Oxoadipate + H+ | cytosol | 3.1.1.24 | - | -
3-oxoadipate CoA-transferase | 3-Oxoadipate + Succinyl-CoA → 3-Oxoadipyl-CoA + Succinate | cytosol | 2.8.3.6 | - | -

Subsystem: Aromatic Compounds Degradation, B Ketoadipate pathway